One subsystem of BiGGr 562_15111, a genome-scale metabolic model of Escherichia coli (genome 562.15111): 18 reactions and 32 genes.
The model file names no subsystems; reactions are grouped by the subsystem or pathway that their identifiers have in BiGG, VMH, KEGG or MetaCyc, so a group may be only a fragment of its pathway.

1. Glucose-1-phosphatase, EC 3.1.3.10
   D-glucopyranose 1-phosphate(2-) + H2O -> D-glucopyranose + phosphate  (cytosol)
   Genes: MPCEIHND_00294 or MPCEIHND_01901 or MPCEIHND_01719

2. hexokinase (D-glucose:ATP), EC 2.7.1.1, 2.7.1.2
   ATP(4-) + D-glucopyranose -> ADP(3-) + D-glucopyranose 6-phosphate(2-) + hydron  (cytosol)
   Genes: MPCEIHND_00444
   Rhea 17825

3. pyruvate kinase, EC 2.7.1.40
   ADP(3-) + hydron + phosphonatoenolpyruvate -> ATP(4-) + pyruvate  (cytosol)
   Genes: MPCEIHND_04287 or MPCEIHND_04101
   Rhea 18157

4. glucose-1-phosphate adenylyltransferase, EC 2.7.7.27
   ATP(4-) + D-glucopyranose 1-phosphate(2-) + hydron -> ADP alpha-D-glucoside(2-) + diphosphate(3-)  (cytosol)
   Genes: MPCEIHND_01445

5. phosphoenolpyruvate synthase, EC 2.7.9.2
   ATP(4-) + H2O + pyruvate -> adenosine 5'-monophosphate(2-) + 2 hydron + phosphonatoenolpyruvate + phosphate  (cytosol)
   Genes: MPCEIHND_04129
   Rhea 11364

6. glyceraldehyde-3-phosphate dehydrogenase, EC 1.2.1.12, 1.2.1.59
   glyceraldehyde 3-phosphate(2-) + NAD(1-) + phosphate <-> 3-phosphonato-D-glyceroyl phosphate(4-) + hydron + NADH(2-)  (cytosol)
   Genes: MPCEIHND_04206 or MPCEIHND_03797

7. phosphoglycerate kinase, EC 2.7.2.3
   3-phosphonato-D-glycerate(3-) + ATP(4-) <-> 3-phosphonato-D-glyceroyl phosphate(4-) + ADP(3-)  (cytosol)
   Genes: MPCEIHND_00941
   Rhea 14801

8. enolase, EC 4.2.1.11
   2-phosphonato-D-glycerate(3-) <-> H2O + phosphonatoenolpyruvate  (cytosol)
   Genes: MPCEIHND_00803
   Rhea 10164

9. phosphofructokinase, EC 2.7.1.11
   ATP(4-) + beta-D-fructofuranose 6-phosphate(2-) -> ADP(3-) + beta-D-fructofuranose 1,6-bisphosphate(4-) + hydron  (cytosol)
   Genes: MPCEIHND_01935 or MPCEIHND_04150
   Rhea 16109

10. fructose-bisphosphatase, EC 3.1.3.11
   beta-D-fructofuranose 1,6-bisphosphate(4-) + H2O -> beta-D-fructofuranose 6-phosphate(2-) + phosphate  (cytosol)
   Genes: MPCEIHND_02273 or MPCEIHND_01944 or MPCEIHND_00945 or MPCEIHND_01719
   Rhea 11064

11. glucose-6-phosphate isomerase, EC 5.3.1.9
   D-glucopyranose 6-phosphate(2-) <-> beta-D-fructofuranose 6-phosphate(2-)  (cytosol)
   Genes: MPCEIHND_02043

12. fructose 6-phosphate aldolase, EC 4.1.2
   beta-D-fructofuranose 6-phosphate(2-) <-> dihydroxyacetone + glyceraldehyde 3-phosphate(2-)  (cytosol)
   Genes: MPCEIHND_03167 or MPCEIHND_01965

13. fructose-bisphosphate aldolase, EC 4.1.2.13
   beta-D-fructofuranose 1,6-bisphosphate(4-) <-> glycerone phosphate(2-) + glyceraldehyde 3-phosphate(2-)  (cytosol)
   Genes: MPCEIHND_00940 or MPCEIHND_00097

14. triose-phosphate isomerase, EC 5.3.1.1
   glycerone phosphate(2-) <-> glyceraldehyde 3-phosphate(2-)  (cytosol)
   Genes: MPCEIHND_01938

15. pyruvate dehydrogenase, EC 1.2.1, 1.2.1.51, 1.2.4.1
   coenzyme A(4-) + NAD(1-) + pyruvate -> acetyl-CoA(4-) + CO2 + NADH(2-)  (cytosol)
   Genes: MPCEIHND_02503 and MPCEIHND_02504 and MPCEIHND_02502
   Rhea 28042

16. glucose-6-phosphate phosphatase, EC 3.1.3.58, 3.1.3.9
   D-glucopyranose 6-phosphate(2-) + H2O -> D-glucopyranose + phosphate  (cytosol)
   Genes: MPCEIHND_03164 or MPCEIHND_01842 or MPCEIHND_00294
   Rhea 16689

17. Glucose-1-phosphatase, EC 3.1.3.10
   D-glucopyranose 1-phosphate(2-) + H2O -> D-glucopyranose + phosphate  (periplasm)
   Genes: MPCEIHND_03361 or MPCEIHND_02744

18. phosphoglycerate mutase, EC 5.4.2.1, 5.4.2.11, 5.4.2.12
   2-phosphonato-D-glycerate(3-) <-> 3-phosphonato-D-glycerate(3-)  (cytosol)
   Genes: MPCEIHND_03094 or MPCEIHND_01638
   Rhea 15901

Genes: MPCEIHND_02273, MPCEIHND_01944, MPCEIHND_00945, MPCEIHND_01719, MPCEIHND_01445, MPCEIHND_04287, MPCEIHND_04101, MPCEIHND_00294, MPCEIHND_01901, MPCEIHND_00803, MPCEIHND_00940, MPCEIHND_00097, MPCEIHND_04129, MPCEIHND_02043, MPCEIHND_00941, MPCEIHND_03167, MPCEIHND_01965, MPCEIHND_04206, MPCEIHND_03797, MPCEIHND_00444, MPCEIHND_02503, MPCEIHND_02504, MPCEIHND_02502, MPCEIHND_03164, MPCEIHND_01842, MPCEIHND_03361, MPCEIHND_02744, MPCEIHND_01935, MPCEIHND_04150, MPCEIHND_03094, MPCEIHND_01638, MPCEIHND_01938

Subsystem: Glycolysis / Gluconeogenesis